AGORA2 Clostridium botulinum F str Langeland: Reactions with no subsystem
Organism: Clostridium botulinum F str Langeland
11 reactions and 19 genes.

1. ATP synthase (four protons for one ATP) (ATPS4), EC 3.6.3.14
   ADP [cytosol] + 4 H+ [extracellular space] + phosphate [cytosol] -> ATP [cytosol] + H2O [cytosol] + 3 H+ [cytosol]
   Genes: CLI_RS00915 and (CLI_RS00925 or WP_011987241.1) and unknown gene and CLI_RS00910 and unknown gene and CLI_RS00905 and CLI_RS00885 and unknown gene and CLI_RS00920

2. flavin reductase (NAD) (FLVRx), EC 1.5.1.36, 1.5.1.41
   H+ + NADH + Riboflavin -> NAD+ + Reduced riboflavin  (cytosol)
   Genes: CLI_RS06085

3. hydrogen:ferredoxin oxidoreductase (HYD4), EC 1.12.7.2
   Reduced ferredoxin -> Oxidized ferredoxin + Hydrogen  (cytosol)

4. hydrogenase (ubiquinone-8: 2 protons) (HYD1), EC 1.12.99.6
   Hydrogen [cytosol] + 2 H+ [cytosol] + Ubiquinone-8 [cytosol] -> 2 H+ [extracellular space] + Ubiquinol-8 [cytosol]
   Genes: WP_012100712.1 and unknown genes

5. NADH dehydrogenase (menaquinone-8 & 0 protons) (NADH10), EC 1.6.5.3
   H+ + Menaquinone 8 + NADH -> Menaquinol 8 + NAD+  (cytosol)
   Genes: WP_012099834.1 or WP_012100048.1 or WP_003358826.1 or WP_012099833.1

6. NADH dehydrogenase (ubiquinone-8 ) (NADH5), EC 1.6.5.3
   H+ + NADH + Ubiquinone-8 -> NAD+ + Ubiquinol-8  (cytosol)
   Genes: WP_012099833.1 or WP_003358826.1 or WP_012100048.1 or WP_012099834.1

7. NADH dehydrogenase (demethylmenaquinone-8 & 0 protons) (NADH9), EC 1.6.5.3
   2-Demethylmenaquinone 8 + H+ + NADH -> 2-Demethylmenaquinol 8 + NAD+  (cytosol)
   Genes: WP_012099833.1 or WP_012099834.1 or WP_012100048.1 or WP_003358826.1

8. nitrite Reductase (NADH) (NTRIR2x), EC 1.7.1.15
   5 H+ + 3 NADH + Nitrite -> 2 H2O + 3 NAD+ + Ammonium  (cytosol)
   Genes: 441772.13.1344_52.peg or 441772.13.1345_49.peg

9. Nitrite reductase (NADP) (NTRIR2y), EC 1.7.1.4
   5 H+ + 3 NADPH + Nitrite -> 2 H2O + 3 NADP+ + Ammonium  (cytosol)
   Genes: 441772.13.1344_52.peg or 441772.13.1345_49.peg

10. sn-glycerol 3-phosphate:quinone oxidoreductase (SNG3PQOR)
   Glycerol 3-phosphate + Chinone <-> Dihydroxyacetone phosphate + Hydroquinone  (cytosol)
   Genes: CLI_RS00095 or CLI_RS11230 or WP_012100430.1 or CLI_RS05610

11. bio1
   0.0030965 10-Formyltetrahydrofolate + 0.0030965 2-Demethylmenaquinone 8 + 0.0030965 5-Methyltetrahydrofolate + 0.0030965 acyl carrier protein + 0.025011 Peptidoglycan polymer (n subunits) + 0.0030965 Adenosylcobalamin + 0.42793 L-alanine + 0.0030965 S-Adenosyl-L-methionine + 0.2467 L-arginine + 0.20083 L-asparagine + 0.20083 L-aspartate + 40.1102 ATP + 0.0030965 calcium(2+) + 0.0030965 Chloride + 0.010648 cardiolipin (tetraoctadecanoyl, n-C18:0) + 0.010648 cardiolipin (14-methyl-hexadecanoyl, anteiso-C17) + 0.010648 cardiolipin (15-methyl-hexadecanoyl, iso-C17) + 0.0030965 CoA + 0.0030965 Co2+ + 0.084104 CTP + 0.0030965 Cu2+ + 0.076147 L-cysteine + 0.022979 dATP + 0.0090697 dCTP + 0.0090697 dGTP + DNA replication + 0.022979 dTTP + 0.0030965 FAD + 0.0030965 Fe2+ + 0.0030965 Fe3+ + 0.21909 L-glutamine + 0.21909 L-glutamate + 0.50987 Glycine + 0.001806 glycerol teichoic acid (n=45), linked, unsubstituted + 0.001806 glycerol teichoic acid (n=45), linked, D-ala substituted + 0.001806 glycerol teichoic acid (n=45), linked, glucose substituted + 0.0030965 Reduced glutathione + 0.13541 GTP + 35.5403 H2O + 0.079264 L-histidine + 0.2418 L-isoleucine + 0.0030965 potassium + 0.37539 L-leucine + 0.28544 L-lysine + 0.1278 L-methionine + 0.0030965 magnesium + 0.0030965 Mn2+ + 0.0030965 Menaquinone 8 + 0.0030965 NAD+ + 0.0030965 NADP+ + 0.010648 phosphatidylethanolamine (dioctadecanoyl, n-C18:0) + 0.010648 Phosphatidylethanolamine (14-methyl-hexadecanoyl, anteiso-C17) + 0.010648 Phosphatidylethanolamine (15-methyl-hexadecanoyl, iso-C17) + 0.010648 Phosphatidylglycerol (dioctadecanoyl, n-C18:0) + 0.010648 Phosphatidylglycerol (14-methyl-hexadecanoyl, anteiso-C17) + 0.010648 Phosphatidylglycerol (15-methyl-hexadecanoyl, iso-C17) + 0.15452 L-phenylalanine + 0.0030965 Protoheme + 0.18435 L-proline + Protein biosynthesis + 0.0030965 Putrescine + 0.0030965 Pyridoxal 5-phosphate + 0.0030965 Ubiquinone-8 + 0.0030965 Riboflavin + RNA transcription + 0.17946 L-serine + 0.0030965 Siroheme + 0.0030965 sulfate + 0.0030965 Spermidine + 0.001885 minor teichoic acid (acetylgalactosamine glucose phosphate, n=30) + 0.0030965 5,6,7,8-Tetrahydrofolate + 0.0030965 Thiamine diphosphate + 0.21107 L-threonine + 0.047202 L-tryptophan + 0.12068 L-tyrosine + 0.025011 Undecaprenyl diphosphate + 0.090832 UTP + 0.35223 L-valine + 0.0030965 Zinc -> 0.025011 Peptidoglycan polymer (n-1 subunits) + 40 ADP + 0.0030965 apoprotein + Produced biomass + 0.0030965 Cobinamide + 0.0030965 5,6-Dimethylbenzimidazole + 40 H+ + 39.9969 phosphate + 0.48462 Diphosphate  (cytosol)